One subsystem of Pseudomonas_SEED_model (gregmedlock/psy_recon), a genome-scale metabolic model of an organism or community that the file does not name: 7 reactions.
The model file names no subsystems; reactions are grouped by the subsystem or pathway that their identifiers have in BiGG, VMH, KEGG or MetaCyc, so a group may be only a fragment of its pathway.

1. 5-Hydroxykynurenamine decarboxy-lyase, EC 4.1.1.28
   CO2 + 5-Hydroxykynurenamine <=> H+ + 5-Hydroxykynurenine  (cytosol_0)

2. L-Tryptophan decarboxy-lyase, EC 4.1.1.105, 4.1.1.28
   L-Tryptophan + H+ => CO2 + Tryptamine  (cytosol_0)

3. rxn03366, EC 1.2.1.-
   H2O + NADP + 5-(2'-Formylethyl)-4,6-dihydroxypicolinate <=> NADPH + 2 H+ + 5-(2'-Carboxyethyl)-4,6-dihydroxypicolinate  (cytosol_0)

4. rxn03365, EC 1.2.1.-
   H2O + NAD + 5-(2'-Formylethyl)-4,6-dihydroxypicolinate <=> NADH + 2 H+ + 5-(2'-Carboxyethyl)-4,6-dihydroxypicolinate  (cytosol_0)

5. 2 oxoadipate dehydrogenase complex, EC 1.2.4.2, 1.8.1.4, 2.3.1.61
   NAD + CoA + H+ + 2-Oxoadipate <=> NADH + CO2 + Glutaryl-CoA  (cytosol_0)

6. 5-Hydroxy-L-tryptophan decarboxy-lyase, EC 4.1.1.28
   H+ + 5-Hydroxy-L-tryptophan <=> CO2 + Serotonin  (cytosol_0)

7. Indole-3-acetamide amidohydrolase, EC 3.5.1.4
   H2O + Indole-3-acetamide => NH3 + Indoleacetate  (cytosol_0)

Subsystem: Tryptophan metabolism